BiGGr 1134782_3: Anaplerotic Reactions
Organism: Escherichia coli O104:H4 str. 2009EL-2050 (genome 1134782.3)
7 reactions and 10 genes.
The model file names no subsystems; reactions are grouped by the subsystem or pathway that their identifiers have in BiGG, VMH, KEGG or MetaCyc, so a group may be only a fragment of its pathway.

1. Isocitrate lyase, EC 4.1.3.1
   isocitrate(3-) -> glyoxylate + succinate(2-)  (cytosol)
   Genes: DHOJBIPI_04748

2. malate synthase, EC 2.3.3.9
   acetyl-CoA(4-) + glyoxylate + H2O -> coenzyme A(4-) + hydron + (S)-malate(2-)  (cytosol)
   Genes: DHOJBIPI_04749 or DHOJBIPI_00821
   Rhea 18181

3. malic enzyme (NAD), EC 1.1.1.38, 1.1.1.39
   (S)-malate(2-) + NAD(1-) -> CO2 + NADH(2-) + pyruvate  (cytosol)
   Genes: DHOJBIPI_02611
   Rhea 12653

4. malic enzyme (NADP), EC 1.1.1.40
   (S)-malate(2-) + NADP(3-) -> CO2 + NADPH(4-) + pyruvate  (cytosol)
   Genes: DHOJBIPI_01435
   Rhea 18253

5. inorganic triphosphatase, EC 3.6.1.25
   H2O + triphosphate(4-) -> hydron + phosphate + diphosphate(3-)  (cytosol)
   Genes: DHOJBIPI_01391 or DHOJBIPI_01163 or DHOJBIPI_00742
   Rhea 14157

6. phosphoenolpyruvate carboxykinase, EC 4.1.1.49
   ATP(4-) + oxaloacetate(2-) -> ADP(3-) + CO2 + phosphonatoenolpyruvate  (cytosol)
   Genes: DHOJBIPI_00410
   Rhea 18617

7. phosphoenolpyruvate carboxylase, EC 4.1.1.31
   CO2 + H2O + phosphonatoenolpyruvate -> hydron + oxaloacetate(2-) + phosphate  (cytosol)
   Genes: DHOJBIPI_04809